One subsystem of AGORA2 Escherichia coli 2850750, a genome-scale metabolic model of Escherichia coli 2850750, version 2.01: 3 reactions and 1 gene.

reaction | equation | compartment | EC | gene rule | PMID
3-fluorocyclohexadiene-cis,cis-1,2-diol-1-carboxylate:NAD+oxidoreductase (decarboxylating) | 3-Fluorocyclohexadiene-cis,cis-1,2-diol-1-carboxylate + NAD+ => 3-Fluorocatechol + CO2 + NADH | cytosol | - | WP_000347652.1 | -
4-fluorocyclohexadiene-cis,cis-1,2-diol-1-carboxylate:NAD+oxidoreductase (decarboxylating) | 4-Fluorocyclohexadiene-cis,cis-1,2-diol-1-carboxylate + NAD+ <=> 4-Fluorocatechol + CO2 + NADH | cytosol | - | WP_000347652.1 | -
5-Fluorocyclohexadiene-cis,cis-1,2-diol-1-carboxylate:NAD+oxidoreductase (decarboxylating) | 5-Fluorocyclohexadiene-cis,cis-1,2-diol-1-carboxylate + NAD+ <=> 4-Fluorocatechol + CO2 + NADH | cytosol | - | WP_000347652.1 | -

Subsystem: Fluorobenzoate degradation